Model Exported from COBRA Toolbox (emilpaulitz/PCM): Cysteine and methionine metabolism
Organism: an organism or community that the file does not name
25 reactions and 34 genes.

1. ATP:L-aspartate 4-phosphotransferase, EC 2.7.2.4
   Adenosine 5-triphosphate + Aspartate → Adenosine 5-diphosphate + Aspartyl-4-phosphate  (chloroplast)
   Genes: LOC103696968 or LOC103707814 or LOC103715905 or lcl_NC_052392.1_prot_XP_017700393.2_1116 or lcl_NC_052400.1_prot_XP_008776937.1_586

2. L-Aspartate-4-semialdehyde:NADP+ oxidoreductase (phosphorylating), EC 1.2.1.11
   NADP+ + Orthophosphate + Aspartate 4-semialdehyde ⇌ NADPH + H+, proton + Aspartyl-4-phosphate  (chloroplast)
   Genes: LOC103723747 or LOC120113233

3. L-Cysteine:2-oxoglutarate aminotransferase, EC 2.6.1.1
   alpha-Ketoglutarate, 2-Oxoglutarate + H+, proton + Cysteine ⇌ Glutamate + Mercaptopyruvate  (chloroplast)
   Genes: LOC103703656 or LOC120112852 or lcl_NC_052392.1_prot_XP_008784801.2_1236

4. 3-Phosphoserine:2-oxoglutarate aminotransferase, EC 2.6.1.52
   alpha-Ketoglutarate, 2-Oxoglutarate + O-Phosphoserine ⇌ Glutamate + 3-Phosphohydroxypyruvate  (chloroplast)

5. L-cysteate:2-oxoglutarate aminotransferase, EC 2.6.1.1
   alpha-Ketoglutarate, 2-Oxoglutarate + H+, proton + L-Cysteate ⇌ Glutamate + 3-Sulfopyruvate  (chloroplast)
   Genes: LOC103703656 or LOC120112852 or lcl_NC_052392.1_prot_XP_008784801.2_1236

6. 3-sulfino-L-alanine:2-oxoglutarate aminotransferase, EC 2.6.1.1
   alpha-Ketoglutarate, 2-Oxoglutarate + H+, proton + 3-Sulfino-L-alanine ⇌ Glutamate + 3-Sulfinylpyruvate  (chloroplast)
   Genes: LOC103703656 or LOC120112852 or lcl_NC_052392.1_prot_XP_008784801.2_1236

7. L-cysteine:2-oxoglutarate aminotransferase, EC 2.6.1.1
   alpha-Ketoglutarate, 2-Oxoglutarate + H+, proton + Cysteine ⇌ Glutamate + Mercaptopyruvate  (chloroplast)
   Genes: LOC103703656 or LOC120112852 or lcl_NC_052392.1_prot_XP_008784801.2_1236

8. 3-Phospho-D-glycerate:NAD+ 2-oxidoreductase, EC 1.1.1.95
   NAD+ + 3-Phosphoglycerate ⇌ NADH + H+, proton + 3-Phosphohydroxypyruvate  (chloroplast)
   Genes: LOC103707102 or LOC103718413 or LOC103722429 or LOC120112508 or lcl_NC_052392.1_prot_XP_026664795.2_765 or lcl_NC_052402.1_prot_XP_038987989.1_789

9. L-Homoserine:NAD+ oxidoreductase, EC 1.1.1.3
   NAD+ + Homoserine ⇌ NADH + H+, proton + Aspartate 4-semialdehyde  (chloroplast)
   Genes: LOC103715905 or lcl_NC_052392.1_prot_XP_017700393.2_1116

10. L-homoserine:NADP+ oxidoreductase, EC 1.1.1.3
   NADP+ + Homoserine ⇌ NADPH + H+, proton + Aspartate 4-semialdehyde  (chloroplast)
   Genes: LOC103715905 or lcl_NC_052392.1_prot_XP_017700393.2_1116

11. O-phospho-L-serine:hydrogen-sulfide 2-amino-2-carboxyethyltransferase, EC 2.5.1.47
   H+, proton + Hydrosulfide + O-Phosphoserine → Orthophosphate + Cysteine  (chloroplast)
   Genes: LOC103704221 or LOC103709083 or LOC103715024 or lcl_NC_052405.1_prot_XP_008800744.2_1390

12. CTH synthase, EC 2.5.1.48
   Cysteine + O-Phosphohomoserine → Orthophosphate + Cystathionine  (chloroplast)

13. L-serine hydro-lyase (adding homocysteine; L-cystathionine-forming), EC 4.2.1.22
   Serine + Homocysteine ⇌ H2O, water + Cystathionine  (chloroplast)
   Genes: lcl_NC_052405.1_prot_XP_008800744.2_1390 or lcl_NC_052407.1_prot_XP_008794048.2_21
   Note: Evidence and GPR from Uniprot or BRENDA

14. 1-aminocyclopropane-1-carboxylate aminohydrolase (isomerizing);, EC 3.5.99.7
   H2O, water + 1-Aminocyclopropane-1-carboxylate → Ammonia + 2-Oxobutanoate  (chloroplast)
   Genes: lcl_NC_052402.1_prot_XP_038987400.1_1043
   Note: Evidence and GPR from Uniprot or BRENDA

15. methylthioadenosine methylthioribohydrolase, EC 3.2.2.16, 3.2.2.9
   H2O, water + 5'-Methylthioadenosine → Adenine + 5-Methylthio-D-ribose  (chloroplast)
   Genes: Potri.004G167200 or Potri.019G050200
   Note: Evidence and GPR from Uniprot or BRENDA

16. ATP:S5-methyl-5-thio-D-ribose 1-phosphotransferase, EC 2.7.1.100
   Adenosine 5-triphosphate + H+, proton + 5-Methylthio-D-ribose → Adenosine 5-diphosphate + S-Methyl-5-thio-D-ribose 1-phosphate  (chloroplast)
   Genes: Potri.009G094800 or Potri.001G299700
   Note: Evidence and GPR from Uniprot or BRENDA

17. 2-hydroxy-5-(methylthio)-3-oxopent-1-enyl phosphate phosphohydrolase, EC 3.1.3.77, 3.1.3.87
   H2O, water + 2-Hydroxy-3-keto-5-methylthiopentenyl-1-phosphate → Orthophosphate + 2 H+, proton + 1,2-Dihydroxy-5-(methylthio)pent-1-en-3-one  (chloroplast)
   Genes: Potri.011G118132 or Potri.011G118066 or Potri.001G399000
   Note: Evidence and GPR from Uniprot or BRENDA

18. succinyl-CoA:L-homoserine O-succinyltransferase, EC 2.3.1.46
   Homoserine + Succinyl-CoA ⇌ CoA + 4 H+, proton + O-Succinyl-L-homoserine  (chloroplast)
   Genes: unknown gene

19. S-adenosyl-L-homocysteine hydrolase, EC 3.13.2.1
   H2O, water + Adenosylhomocysteine → Homocysteine + Adenosine  (chloroplast)
   Genes: Potri.001G320500 or Potri.017G059400
   Note: Evidence and GPR from Uniprot or BRENDA

20. 5-Methyltetrahydropteroyltri-L-glutamate:L-homocysteine S-methyltransferase, EC 2.1.1.14
   Homocysteine + 5-Methyltetrahydropteroyltri-L-glutamate → L-Methionine + Tetrahydropteroyltri-L-glutamate  (chloroplast)
   Genes: lcl_NC_052399.1_prot_XP_008789650.2_3100

21. cysteine racemase, EC 5.1.1.10
   Cysteine → D-Cysteine  (chloroplast)
   Genes: unknown gene
   Note: Evidence and GPR from Uniprot or BRENDA

22. O3-acetyl-L-serine:hydrogen-sulfide 2-amino-2-carboxyethyltransferase;, EC 2.5.1.47
   Hydrosulfide + O-Acetyl-L-serine → Acetate + Cysteine  (chloroplast)
   Genes: LOC103704221 or LOC103709083 or LOC103715024 or lcl_NC_052405.1_prot_XP_008800744.2_1390

23. H-Ser kinase, EC 2.7.1.39
   Adenosine 5-triphosphate + Homoserine → Adenosine 5-diphosphate + H+, proton + O-Phosphohomoserine  (chloroplast)
   KEGG R01771

24. S-methyl-5-thio-D-ribulose-1-phosphate hydro-lyase, EC 4.2.1.109
   S-Methyl-5-thio-D-ribulose 1-phosphate → H2O, water + 2,3-Diketo-5-methylthiopentyl-1-phosphate  (chloroplast)
   Genes: KAF6260595.1 or KAF8058093.1
   Note: Evidence and GPR from Uniprot or BRENDA

25. 2,3-diketo-5-methylthiopentyl-1-phosphate keto---enol-isomerase, EC 3.1.3.77, 5.3.2.5
   2,3-Diketo-5-methylthiopentyl-1-phosphate → 2-Hydroxy-3-keto-5-methylthiopentenyl-1-phosphate  (chloroplast)
   Genes: Potri.011G118132 or Potri.011G118066 or Potri.001G399000
   Note: Evidence and GPR from Uniprot or BRENDA